Reactions with no subsystem in Saccharomyces cerevisiae S288C (part 123 of 128)
Subsystem of modelSCE_Glucoseoxidase (edkerk/pcSecYeastSpecies), a genome-scale metabolic model of Saccharomyces cerevisiae S288C. It holds 21269 reactions and 874 genes.

- 3646 H2O + 1823 ATP + 1823 GTP + 42 Ala-tRNA(Ala) + 44 Arg-tRNA(Arg) + 57 Asn-tRNA(Asn) + 60 Asp-tRNA(Asp) + 9 Cys-tRNA(Cys) + 22 Gln-tRNA(Gln) + 67 Glu-tRNA(Glu) + 30 Gly-tRNA(Gly) + 17 His-tRNA(His) + 50 Ile-tRNA(Ile) + 120 Leu-tRNA(Leu) + 73 Lys-tRNA(Lys) + 18 Met-tRNA(Met) + 57 Phe-tRNA(Phe) + 31 Pro-tRNA(Pro) + 80 Ser-tRNA(Ser) + 43 Thr-tRNA(Thr) + 9 Trp-tRNA(Trp) + 39 Tyr-tRNA(Tyr) + 43 Val-tRNA(Val) → 3646 H+ + 3646 phosphate + 1823 ADP + 1823 GDP + 42 tRNA(Ala) + 44 tRNA(Arg) + 57 tRNA(Asn) + 60 tRNA(Asp) + 9 tRNA(Cys) + 22 tRNA(Gln) + 67 tRNA(Glu) + 30 tRNA(Gly) + 17 tRNA(His) + 50 tRNA(Ile) + 120 tRNA(Leu) + 73 tRNA(Lys) + 18 tRNA(Met) + 57 tRNA(Phe) + 31 tRNA(Pro) + 80 tRNA(Ser) + 43 tRNA(Thr) + 9 tRNA(Trp) + 39 tRNA(Tyr) + 43 tRNA(Val) + YGL141W_peptide in the cytoplasm. r_YGL141W_peptide_translation, no gene assigned.
- 770 H2O + 385 ATP + 385 GTP + 7 Ala-tRNA(Ala) + 11 Arg-tRNA(Arg) + 13 Asn-tRNA(Asn) + 11 Asp-tRNA(Asp) + Cys-tRNA(Cys) + 7 Gln-tRNA(Gln) + 9 Glu-tRNA(Glu) + 13 Gly-tRNA(Gly) + 5 His-tRNA(His) + 17 Ile-tRNA(Ile) + 10 Leu-tRNA(Leu) + 20 Lys-tRNA(Lys) + 4 Met-tRNA(Met) + 7 Phe-tRNA(Phe) + 4 Pro-tRNA(Pro) + 8 Ser-tRNA(Ser) + 12 Thr-tRNA(Thr) + 6 Tyr-tRNA(Tyr) + 27 Val-tRNA(Val) → 770 H+ + 770 phosphate + 385 ADP + 385 GDP + 7 tRNA(Ala) + 11 tRNA(Arg) + 13 tRNA(Asn) + 11 tRNA(Asp) + tRNA(Cys) + 7 tRNA(Gln) + 9 tRNA(Glu) + 13 tRNA(Gly) + 5 tRNA(His) + 17 tRNA(Ile) + 10 tRNA(Leu) + 20 tRNA(Lys) + 4 tRNA(Met) + 7 tRNA(Phe) + 4 tRNA(Pro) + 8 tRNA(Ser) + 12 tRNA(Thr) + 6 tRNA(Tyr) + 27 tRNA(Val) + YGL147C_peptide in the cytoplasm. r_YGL147C_peptide_translation, no gene assigned.
- 2262 H2O + 1131 ATP + 1131 GTP + 35 Ala-tRNA(Ala) + 33 Arg-tRNA(Arg) + 29 Asn-tRNA(Asn) + 35 Asp-tRNA(Asp) + 9 Cys-tRNA(Cys) + 19 Gln-tRNA(Gln) + 43 Glu-tRNA(Glu) + 30 Gly-tRNA(Gly) + 8 His-tRNA(His) + 56 Ile-tRNA(Ile) + 44 Leu-tRNA(Leu) + 62 Lys-tRNA(Lys) + 12 Met-tRNA(Met) + 22 Phe-tRNA(Phe) + 21 Pro-tRNA(Pro) + 38 Ser-tRNA(Ser) + 25 Thr-tRNA(Thr) + 2 Trp-tRNA(Trp) + 9 Tyr-tRNA(Tyr) + 33 Val-tRNA(Val) → 2262 H+ + 2262 phosphate + 1131 ADP + 1131 GDP + 35 tRNA(Ala) + 33 tRNA(Arg) + 29 tRNA(Asn) + 35 tRNA(Asp) + 9 tRNA(Cys) + 19 tRNA(Gln) + 43 tRNA(Glu) + 30 tRNA(Gly) + 8 tRNA(His) + 56 tRNA(Ile) + 44 tRNA(Leu) + 62 tRNA(Lys) + 12 tRNA(Met) + 22 tRNA(Phe) + 21 tRNA(Pro) + 38 tRNA(Ser) + 25 tRNA(Thr) + 2 tRNA(Trp) + 9 tRNA(Tyr) + 33 tRNA(Val) + YGL171W_peptide in the cytoplasm. r_YGL171W_peptide_translation, no gene assigned.
- 6118 H2O + 3059 ATP + 3059 GTP + 66 Ala-tRNA(Ala) + 65 Arg-tRNA(Arg) + 89 Asn-tRNA(Asn) + 93 Asp-tRNA(Asp) + 6 Cys-tRNA(Cys) + 63 Gln-tRNA(Gln) + 113 Glu-tRNA(Glu) + 82 Gly-tRNA(Gly) + 43 His-tRNA(His) + 95 Ile-tRNA(Ile) + 146 Leu-tRNA(Leu) + 138 Lys-tRNA(Lys) + 37 Met-tRNA(Met) + 78 Phe-tRNA(Phe) + 91 Pro-tRNA(Pro) + 107 Ser-tRNA(Ser) + 73 Thr-tRNA(Thr) + 13 Trp-tRNA(Trp) + 59 Tyr-tRNA(Tyr) + 72 Val-tRNA(Val) → 6118 H+ + 6118 phosphate + 3059 ADP + 3059 GDP + 66 tRNA(Ala) + 65 tRNA(Arg) + 89 tRNA(Asn) + 93 tRNA(Asp) + 6 tRNA(Cys) + 63 tRNA(Gln) + 113 tRNA(Glu) + 82 tRNA(Gly) + 43 tRNA(His) + 95 tRNA(Ile) + 146 tRNA(Leu) + 138 tRNA(Lys) + 37 tRNA(Met) + 78 tRNA(Phe) + 91 tRNA(Pro) + 107 tRNA(Ser) + 73 tRNA(Thr) + 13 tRNA(Trp) + 59 tRNA(Tyr) + 72 tRNA(Val) + YGL173C_peptide in the cytoplasm. r_YGL173C_peptide_translation, no gene assigned.
- 482 H2O + 241 ATP + 241 GTP + 15 Ala-tRNA(Ala) + 16 Arg-tRNA(Arg) + 8 Asn-tRNA(Asn) + 4 Asp-tRNA(Asp) + 4 Cys-tRNA(Cys) + Gln-tRNA(Gln) + 5 Glu-tRNA(Glu) + 3 Gly-tRNA(Gly) + 3 His-tRNA(His) + 6 Ile-tRNA(Ile) + 4 Leu-tRNA(Leu) + 15 Lys-tRNA(Lys) + 3 Met-tRNA(Met) + Phe-tRNA(Phe) + 9 Pro-tRNA(Pro) + 8 Ser-tRNA(Ser) + Thr-tRNA(Thr) + 4 Tyr-tRNA(Tyr) + 10 Val-tRNA(Val) → 482 H+ + 482 phosphate + 241 ADP + 241 GDP + 15 tRNA(Ala) + 16 tRNA(Arg) + 8 tRNA(Asn) + 4 tRNA(Asp) + 4 tRNA(Cys) + tRNA(Gln) + 5 tRNA(Glu) + 3 tRNA(Gly) + 3 tRNA(His) + 6 tRNA(Ile) + 4 tRNA(Leu) + 15 tRNA(Lys) + 3 tRNA(Met) + tRNA(Phe) + 9 tRNA(Pro) + 8 tRNA(Ser) + tRNA(Thr) + 4 tRNA(Tyr) + 10 tRNA(Val) + YGL189C_peptide in the cytoplasm. r_YGL189C_peptide_translation, no gene assigned.
- 1554 H2O + 777 ATP + 777 GTP + 19 Ala-tRNA(Ala) + 22 Arg-tRNA(Arg) + 21 Asn-tRNA(Asn) + 24 Asp-tRNA(Asp) + 7 Cys-tRNA(Cys) + 11 Gln-tRNA(Gln) + 34 Glu-tRNA(Glu) + 22 Gly-tRNA(Gly) + 8 His-tRNA(His) + 26 Ile-tRNA(Ile) + 39 Leu-tRNA(Leu) + 32 Lys-tRNA(Lys) + 3 Met-tRNA(Met) + 22 Phe-tRNA(Phe) + 11 Pro-tRNA(Pro) + 27 Ser-tRNA(Ser) + 20 Thr-tRNA(Thr) + 4 Trp-tRNA(Trp) + 15 Tyr-tRNA(Tyr) + 21 Val-tRNA(Val) → 1554 H+ + 1554 phosphate + 777 ADP + 777 GDP + 19 tRNA(Ala) + 22 tRNA(Arg) + 21 tRNA(Asn) + 24 tRNA(Asp) + 7 tRNA(Cys) + 11 tRNA(Gln) + 34 tRNA(Glu) + 22 tRNA(Gly) + 8 tRNA(His) + 26 tRNA(Ile) + 39 tRNA(Leu) + 32 tRNA(Lys) + 3 tRNA(Met) + 22 tRNA(Phe) + 11 tRNA(Pro) + 27 tRNA(Ser) + 20 tRNA(Thr) + 4 tRNA(Trp) + 15 tRNA(Tyr) + 21 tRNA(Val) + YGL246C_peptide in the cytoplasm. r_YGL246C_peptide_translation, no gene assigned.
- 438 H2O + 219 ATP + 219 GTP + 14 Ala-tRNA(Ala) + 7 Arg-tRNA(Arg) + 4 Asp-tRNA(Asp) + 5 Gln-tRNA(Gln) + 5 Glu-tRNA(Glu) + 5 Gly-tRNA(Gly) + 3 His-tRNA(His) + 8 Ile-tRNA(Ile) + 9 Leu-tRNA(Leu) + 18 Lys-tRNA(Lys) + 3 Met-tRNA(Met) + 4 Pro-tRNA(Pro) + 10 Ser-tRNA(Ser) + 3 Thr-tRNA(Thr) + Trp-tRNA(Trp) + 4 Tyr-tRNA(Tyr) + 6 Val-tRNA(Val) → 438 H+ + 438 phosphate + 219 ADP + 219 GDP + 14 tRNA(Ala) + 7 tRNA(Arg) + 4 tRNA(Asp) + 5 tRNA(Gln) + 5 tRNA(Glu) + 5 tRNA(Gly) + 3 tRNA(His) + 8 tRNA(Ile) + 9 tRNA(Leu) + 18 tRNA(Lys) + 3 tRNA(Met) + 4 tRNA(Pro) + 10 tRNA(Ser) + 3 tRNA(Thr) + tRNA(Trp) + 4 tRNA(Tyr) + 6 tRNA(Val) + YGR027C_peptide in the cytoplasm. r_YGR027C_peptide_translation, no gene assigned.
- 514 H2O + 257 ATP + 257 GTP + 10 Ala-tRNA(Ala) + 12 Arg-tRNA(Arg) + 2 Asn-tRNA(Asn) + 7 Asp-tRNA(Asp) + 5 Gln-tRNA(Gln) + 6 Glu-tRNA(Glu) + 7 Gly-tRNA(Gly) + 2 His-tRNA(His) + 6 Ile-tRNA(Ile) + 14 Leu-tRNA(Leu) + 18 Lys-tRNA(Lys) + 2 Met-tRNA(Met) + 2 Phe-tRNA(Phe) + 5 Pro-tRNA(Pro) + 12 Ser-tRNA(Ser) + 3 Thr-tRNA(Thr) + 3 Tyr-tRNA(Tyr) + 12 Val-tRNA(Val) → 514 H+ + 514 phosphate + 257 ADP + 257 GDP + 10 tRNA(Ala) + 12 tRNA(Arg) + 2 tRNA(Asn) + 7 tRNA(Asp) + 5 tRNA(Gln) + 6 tRNA(Glu) + 7 tRNA(Gly) + 2 tRNA(His) + 6 tRNA(Ile) + 14 tRNA(Leu) + 18 tRNA(Lys) + 2 tRNA(Met) + 2 tRNA(Phe) + 5 tRNA(Pro) + 12 tRNA(Ser) + 3 tRNA(Thr) + 3 tRNA(Tyr) + 12 tRNA(Val) + YGR034W_peptide in the cytoplasm. r_YGR034W_peptide_translation, no gene assigned.
- 846 H2O + 423 ATP + 423 GTP + 12 Ala-tRNA(Ala) + 17 Arg-tRNA(Arg) + 21 Asn-tRNA(Asn) + 16 Asp-tRNA(Asp) + 12 Gln-tRNA(Gln) + 13 Glu-tRNA(Glu) + 9 Gly-tRNA(Gly) + His-tRNA(His) + 13 Ile-tRNA(Ile) + 19 Leu-tRNA(Leu) + 26 Lys-tRNA(Lys) + 6 Met-tRNA(Met) + 8 Phe-tRNA(Phe) + 7 Pro-tRNA(Pro) + 15 Ser-tRNA(Ser) + 8 Thr-tRNA(Thr) + Tyr-tRNA(Tyr) + 7 Val-tRNA(Val) → 846 H+ + 846 phosphate + 423 ADP + 423 GDP + 12 tRNA(Ala) + 17 tRNA(Arg) + 21 tRNA(Asn) + 16 tRNA(Asp) + 12 tRNA(Gln) + 13 tRNA(Glu) + 9 tRNA(Gly) + tRNA(His) + 13 tRNA(Ile) + 19 tRNA(Leu) + 26 tRNA(Lys) + 6 tRNA(Met) + 8 tRNA(Phe) + 7 tRNA(Pro) + 15 tRNA(Ser) + 8 tRNA(Thr) + tRNA(Tyr) + 7 tRNA(Val) + YGR081C_peptide in the cytoplasm. r_YGR081C_peptide_translation, no gene assigned.
- 702 H2O + 351 ATP + 351 GTP + 8 Ala-tRNA(Ala) + 16 Arg-tRNA(Arg) + 7 Asn-tRNA(Asn) + 11 Asp-tRNA(Asp) + Cys-tRNA(Cys) + 6 Gln-tRNA(Gln) + 10 Glu-tRNA(Glu) + 15 Gly-tRNA(Gly) + 3 His-tRNA(His) + 10 Ile-tRNA(Ile) + 11 Leu-tRNA(Leu) + 17 Lys-tRNA(Lys) + 5 Met-tRNA(Met) + 7 Phe-tRNA(Phe) + 5 Pro-tRNA(Pro) + 10 Ser-tRNA(Ser) + 12 Thr-tRNA(Thr) + Trp-tRNA(Trp) + 5 Tyr-tRNA(Tyr) + 15 Val-tRNA(Val) → 702 H+ + 702 phosphate + 351 ADP + 351 GDP + 8 tRNA(Ala) + 16 tRNA(Arg) + 7 tRNA(Asn) + 11 tRNA(Asp) + tRNA(Cys) + 6 tRNA(Gln) + 10 tRNA(Glu) + 15 tRNA(Gly) + 3 tRNA(His) + 10 tRNA(Ile) + 11 tRNA(Leu) + 17 tRNA(Lys) + 5 tRNA(Met) + 7 tRNA(Phe) + 5 tRNA(Pro) + 10 tRNA(Ser) + 12 tRNA(Thr) + tRNA(Trp) + 5 tRNA(Tyr) + 15 tRNA(Val) + YGR085C_peptide in the cytoplasm. r_YGR085C_peptide_translation, no gene assigned.
- 4954 H2O + 2477 ATP + 2477 GTP + 59 Ala-tRNA(Ala) + 39 Arg-tRNA(Arg) + 80 Asn-tRNA(Asn) + 66 Asp-tRNA(Asp) + 11 Cys-tRNA(Cys) + 42 Gln-tRNA(Gln) + 71 Glu-tRNA(Glu) + 53 Gly-tRNA(Gly) + 29 His-tRNA(His) + 80 Ile-tRNA(Ile) + 141 Leu-tRNA(Leu) + 108 Lys-tRNA(Lys) + 16 Met-tRNA(Met) + 79 Phe-tRNA(Phe) + 57 Pro-tRNA(Pro) + 114 Ser-tRNA(Ser) + 78 Thr-tRNA(Thr) + 8 Trp-tRNA(Trp) + 45 Tyr-tRNA(Tyr) + 62 Val-tRNA(Val) → 4954 H+ + 4954 phosphate + 2477 ADP + 2477 GDP + 59 tRNA(Ala) + 39 tRNA(Arg) + 80 tRNA(Asn) + 66 tRNA(Asp) + 11 tRNA(Cys) + 42 tRNA(Gln) + 71 tRNA(Glu) + 53 tRNA(Gly) + 29 tRNA(His) + 80 tRNA(Ile) + 141 tRNA(Leu) + 108 tRNA(Lys) + 16 tRNA(Met) + 79 tRNA(Phe) + 57 tRNA(Pro) + 114 tRNA(Ser) + 78 tRNA(Thr) + 8 tRNA(Trp) + 45 tRNA(Tyr) + 62 tRNA(Val) + YGR090W_peptide in the cytoplasm. r_YGR090W_peptide_translation, no gene assigned.
- 2426 H2O + 1213 ATP + 1213 GTP + 37 Ala-tRNA(Ala) + 26 Arg-tRNA(Arg) + 30 Asn-tRNA(Asn) + 43 Asp-tRNA(Asp) + 4 Cys-tRNA(Cys) + 26 Gln-tRNA(Gln) + 70 Glu-tRNA(Glu) + 20 Gly-tRNA(Gly) + 6 His-tRNA(His) + 37 Ile-tRNA(Ile) + 52 Leu-tRNA(Leu) + 75 Lys-tRNA(Lys) + 11 Met-tRNA(Met) + 22 Phe-tRNA(Phe) + 25 Pro-tRNA(Pro) + 42 Ser-tRNA(Ser) + 22 Thr-tRNA(Thr) + 4 Trp-tRNA(Trp) + 22 Tyr-tRNA(Tyr) + 32 Val-tRNA(Val) → 2426 H+ + 2426 phosphate + 1213 ADP + 1213 GDP + 37 tRNA(Ala) + 26 tRNA(Arg) + 30 tRNA(Asn) + 43 tRNA(Asp) + 4 tRNA(Cys) + 26 tRNA(Gln) + 70 tRNA(Glu) + 20 tRNA(Gly) + 6 tRNA(His) + 37 tRNA(Ile) + 52 tRNA(Leu) + 75 tRNA(Lys) + 11 tRNA(Met) + 22 tRNA(Phe) + 25 tRNA(Pro) + 42 tRNA(Ser) + 22 tRNA(Thr) + 4 tRNA(Trp) + 22 tRNA(Tyr) + 32 tRNA(Val) + YGR103W_peptide in the cytoplasm. r_YGR103W_peptide_translation, no gene assigned.
- 586 H2O + 293 ATP + 293 GTP + 9 Ala-tRNA(Ala) + 12 Arg-tRNA(Arg) + 10 Asn-tRNA(Asn) + 4 Asp-tRNA(Asp) + 2 Cys-tRNA(Cys) + 2 Gln-tRNA(Gln) + 7 Glu-tRNA(Glu) + 16 Gly-tRNA(Gly) + 2 His-tRNA(His) + 5 Ile-tRNA(Ile) + 13 Leu-tRNA(Leu) + 22 Lys-tRNA(Lys) + 2 Met-tRNA(Met) + 6 Phe-tRNA(Phe) + 6 Pro-tRNA(Pro) + 10 Ser-tRNA(Ser) + 2 Thr-tRNA(Thr) + 2 Trp-tRNA(Trp) + Tyr-tRNA(Tyr) + 13 Val-tRNA(Val) → 586 H+ + 586 phosphate + 293 ADP + 293 GDP + 9 tRNA(Ala) + 12 tRNA(Arg) + 10 tRNA(Asn) + 4 tRNA(Asp) + 2 tRNA(Cys) + 2 tRNA(Gln) + 7 tRNA(Glu) + 16 tRNA(Gly) + 2 tRNA(His) + 5 tRNA(Ile) + 13 tRNA(Leu) + 22 tRNA(Lys) + 2 tRNA(Met) + 6 tRNA(Phe) + 6 tRNA(Pro) + 10 tRNA(Ser) + 2 tRNA(Thr) + 2 tRNA(Trp) + tRNA(Tyr) + 13 tRNA(Val) + YGR118W_peptide in the cytoplasm. r_YGR118W_peptide_translation, no gene assigned.
- 2858 H2O + 1429 ATP + 1429 GTP + 24 Ala-tRNA(Ala) + 16 Arg-tRNA(Arg) + 51 Asn-tRNA(Asn) + 51 Asp-tRNA(Asp) + 11 Cys-tRNA(Cys) + 30 Gln-tRNA(Gln) + 41 Glu-tRNA(Glu) + 32 Gly-tRNA(Gly) + 10 His-tRNA(His) + 58 Ile-tRNA(Ile) + 90 Leu-tRNA(Leu) + 53 Lys-tRNA(Lys) + 7 Met-tRNA(Met) + 39 Phe-tRNA(Phe) + 27 Pro-tRNA(Pro) + 69 Ser-tRNA(Ser) + 49 Thr-tRNA(Thr) + 3 Trp-tRNA(Trp) + 21 Tyr-tRNA(Tyr) + 32 Val-tRNA(Val) → 2858 H+ + 2858 phosphate + 1429 ADP + 1429 GDP + 24 tRNA(Ala) + 16 tRNA(Arg) + 51 tRNA(Asn) + 51 tRNA(Asp) + 11 tRNA(Cys) + 30 tRNA(Gln) + 41 tRNA(Glu) + 32 tRNA(Gly) + 10 tRNA(His) + 58 tRNA(Ile) + 90 tRNA(Leu) + 53 tRNA(Lys) + 7 tRNA(Met) + 39 tRNA(Phe) + 27 tRNA(Pro) + 69 tRNA(Ser) + 49 tRNA(Thr) + 3 tRNA(Trp) + 21 tRNA(Tyr) + 32 tRNA(Val) + YGR128C_peptide in the cytoplasm. r_YGR128C_peptide_translation, no gene assigned.
- 1038 H2O + 519 ATP + 519 GTP + 24 Ala-tRNA(Ala) + 12 Arg-tRNA(Arg) + 8 Asn-tRNA(Asn) + 22 Asp-tRNA(Asp) + 10 Gln-tRNA(Gln) + 17 Glu-tRNA(Glu) + 18 Gly-tRNA(Gly) + 3 His-tRNA(His) + 20 Ile-tRNA(Ile) + 22 Leu-tRNA(Leu) + 19 Lys-tRNA(Lys) + 6 Met-tRNA(Met) + 5 Phe-tRNA(Phe) + 5 Pro-tRNA(Pro) + 17 Ser-tRNA(Ser) + 22 Thr-tRNA(Thr) + Trp-tRNA(Trp) + 16 Tyr-tRNA(Tyr) + 12 Val-tRNA(Val) → 1038 H+ + 1038 phosphate + 519 ADP + 519 GDP + 24 tRNA(Ala) + 12 tRNA(Arg) + 8 tRNA(Asn) + 22 tRNA(Asp) + 10 tRNA(Gln) + 17 tRNA(Glu) + 18 tRNA(Gly) + 3 tRNA(His) + 20 tRNA(Ile) + 22 tRNA(Leu) + 19 tRNA(Lys) + 6 tRNA(Met) + 5 tRNA(Phe) + 5 tRNA(Pro) + 17 tRNA(Ser) + 22 tRNA(Thr) + tRNA(Trp) + 16 tRNA(Tyr) + 12 tRNA(Val) + YGR135W_peptide in the cytoplasm. r_YGR135W_peptide_translation, no gene assigned.
- 626 H2O + 313 ATP + 313 GTP + 18 Ala-tRNA(Ala) + 17 Arg-tRNA(Arg) + 4 Asn-tRNA(Asn) + 3 Asp-tRNA(Asp) + 7 Gln-tRNA(Gln) + 10 Glu-tRNA(Glu) + 9 Gly-tRNA(Gly) + 2 His-tRNA(His) + 6 Ile-tRNA(Ile) + 7 Leu-tRNA(Leu) + 29 Lys-tRNA(Lys) + 2 Met-tRNA(Met) + 7 Phe-tRNA(Phe) + 4 Pro-tRNA(Pro) + 13 Ser-tRNA(Ser) + 6 Thr-tRNA(Thr) + Trp-tRNA(Trp) + Tyr-tRNA(Tyr) + 10 Val-tRNA(Val) → 626 H+ + 626 phosphate + 313 ADP + 313 GDP + 18 tRNA(Ala) + 17 tRNA(Arg) + 4 tRNA(Asn) + 3 tRNA(Asp) + 7 tRNA(Gln) + 10 tRNA(Glu) + 9 tRNA(Gly) + 2 tRNA(His) + 6 tRNA(Ile) + 7 tRNA(Leu) + 29 tRNA(Lys) + 2 tRNA(Met) + 7 tRNA(Phe) + 4 tRNA(Pro) + 13 tRNA(Ser) + 6 tRNA(Thr) + tRNA(Trp) + tRNA(Tyr) + 10 tRNA(Val) + YGR148C_peptide in the cytoplasm. r_YGR148C_peptide_translation, no gene assigned.
- 1662 H2O + 831 ATP + 831 GTP + 24 Ala-tRNA(Ala) + 24 Arg-tRNA(Arg) + 17 Asn-tRNA(Asn) + 27 Asp-tRNA(Asp) + Cys-tRNA(Cys) + 7 Gln-tRNA(Gln) + 57 Glu-tRNA(Glu) + 42 Gly-tRNA(Gly) + 3 His-tRNA(His) + 11 Ile-tRNA(Ile) + 10 Leu-tRNA(Leu) + 38 Lys-tRNA(Lys) + 5 Met-tRNA(Met) + 16 Phe-tRNA(Phe) + 13 Pro-tRNA(Pro) + 85 Ser-tRNA(Ser) + 15 Thr-tRNA(Thr) + 2 Trp-tRNA(Trp) + 6 Tyr-tRNA(Tyr) + 12 Val-tRNA(Val) → 1662 H+ + 1662 phosphate + 831 ADP + 831 GDP + 24 tRNA(Ala) + 24 tRNA(Arg) + 17 tRNA(Asn) + 27 tRNA(Asp) + tRNA(Cys) + 7 tRNA(Gln) + 57 tRNA(Glu) + 42 tRNA(Gly) + 3 tRNA(His) + 11 tRNA(Ile) + 10 tRNA(Leu) + 38 tRNA(Lys) + 5 tRNA(Met) + 16 tRNA(Phe) + 13 tRNA(Pro) + 85 tRNA(Ser) + 15 tRNA(Thr) + 2 tRNA(Trp) + 6 tRNA(Tyr) + 12 tRNA(Val) + YGR159C_peptide in the cytoplasm. r_YGR159C_peptide_translation, no gene assigned.
- 1014 H2O + 507 ATP + 507 GTP + 31 Ala-tRNA(Ala) + 15 Arg-tRNA(Arg) + 11 Asn-tRNA(Asn) + 13 Asp-tRNA(Asp) + Cys-tRNA(Cys) + 9 Gln-tRNA(Gln) + 27 Glu-tRNA(Glu) + 11 Gly-tRNA(Gly) + 5 His-tRNA(His) + 15 Ile-tRNA(Ile) + 19 Leu-tRNA(Leu) + 7 Lys-tRNA(Lys) + 3 Met-tRNA(Met) + 9 Phe-tRNA(Phe) + 16 Pro-tRNA(Pro) + 11 Ser-tRNA(Ser) + 17 Thr-tRNA(Thr) + 5 Trp-tRNA(Trp) + 6 Tyr-tRNA(Tyr) + 22 Val-tRNA(Val) → 1014 H+ + 1014 phosphate + 507 ADP + 507 GDP + 31 tRNA(Ala) + 15 tRNA(Arg) + 11 tRNA(Asn) + 13 tRNA(Asp) + tRNA(Cys) + 9 tRNA(Gln) + 27 tRNA(Glu) + 11 tRNA(Gly) + 5 tRNA(His) + 15 tRNA(Ile) + 19 tRNA(Leu) + 7 tRNA(Lys) + 3 tRNA(Met) + 9 tRNA(Phe) + 16 tRNA(Pro) + 11 tRNA(Ser) + 17 tRNA(Thr) + 5 tRNA(Trp) + 6 tRNA(Tyr) + 22 tRNA(Val) + YGR214W_peptide in the cytoplasm. r_YGR214W_peptide_translation, no gene assigned.
- 3074 H2O + 1537 ATP + 1537 GTP + 55 Ala-tRNA(Ala) + 46 Arg-tRNA(Arg) + 36 Asn-tRNA(Asn) + 59 Asp-tRNA(Asp) + 8 Cys-tRNA(Cys) + 33 Gln-tRNA(Gln) + 67 Glu-tRNA(Glu) + 47 Gly-tRNA(Gly) + 15 His-tRNA(His) + 39 Ile-tRNA(Ile) + 73 Leu-tRNA(Leu) + 76 Lys-tRNA(Lys) + 24 Met-tRNA(Met) + 24 Phe-tRNA(Phe) + 19 Pro-tRNA(Pro) + 53 Ser-tRNA(Ser) + 34 Thr-tRNA(Thr) + 6 Trp-tRNA(Trp) + 13 Tyr-tRNA(Tyr) + 41 Val-tRNA(Val) → 3074 H+ + 3074 phosphate + 1537 ADP + 1537 GDP + 55 tRNA(Ala) + 46 tRNA(Arg) + 36 tRNA(Asn) + 59 tRNA(Asp) + 8 tRNA(Cys) + 33 tRNA(Gln) + 67 tRNA(Glu) + 47 tRNA(Gly) + 15 tRNA(His) + 39 tRNA(Ile) + 73 tRNA(Leu) + 76 tRNA(Lys) + 24 tRNA(Met) + 24 tRNA(Phe) + 19 tRNA(Pro) + 53 tRNA(Ser) + 34 tRNA(Thr) + 6 tRNA(Trp) + 13 tRNA(Tyr) + 41 tRNA(Val) + YGR245C_peptide in the cytoplasm. r_YGR245C_peptide_translation, no gene assigned.
- 790 H2O + 395 ATP + 395 GTP + 13 Ala-tRNA(Ala) + 10 Arg-tRNA(Arg) + 8 Asn-tRNA(Asn) + 16 Asp-tRNA(Asp) + 9 Gln-tRNA(Gln) + 16 Glu-tRNA(Glu) + 11 Gly-tRNA(Gly) + 4 His-tRNA(His) + 7 Ile-tRNA(Ile) + 17 Leu-tRNA(Leu) + 35 Lys-tRNA(Lys) + 6 Met-tRNA(Met) + 7 Phe-tRNA(Phe) + 3 Pro-tRNA(Pro) + 18 Ser-tRNA(Ser) + 10 Thr-tRNA(Thr) + Trp-tRNA(Trp) + 2 Tyr-tRNA(Tyr) + 4 Val-tRNA(Val) → 790 H+ + 790 phosphate + 395 ADP + 395 GDP + 13 tRNA(Ala) + 10 tRNA(Arg) + 8 tRNA(Asn) + 16 tRNA(Asp) + 9 tRNA(Gln) + 16 tRNA(Glu) + 11 tRNA(Gly) + 4 tRNA(His) + 7 tRNA(Ile) + 17 tRNA(Leu) + 35 tRNA(Lys) + 6 tRNA(Met) + 7 tRNA(Phe) + 3 tRNA(Pro) + 18 tRNA(Ser) + 10 tRNA(Thr) + tRNA(Trp) + 2 tRNA(Tyr) + 4 tRNA(Val) + YGR251W_peptide in the cytoplasm. r_YGR251W_peptide_translation, no gene assigned.
- 1046 H2O + 523 ATP + 523 GTP + 26 Ala-tRNA(Ala) + 11 Arg-tRNA(Arg) + 7 Asn-tRNA(Asn) + 14 Asp-tRNA(Asp) + 3 Cys-tRNA(Cys) + 7 Gln-tRNA(Gln) + 33 Glu-tRNA(Glu) + 19 Gly-tRNA(Gly) + 6 His-tRNA(His) + 15 Ile-tRNA(Ile) + 28 Leu-tRNA(Leu) + 15 Lys-tRNA(Lys) + 7 Met-tRNA(Met) + 8 Phe-tRNA(Phe) + 5 Pro-tRNA(Pro) + 22 Ser-tRNA(Ser) + 13 Thr-tRNA(Thr) + Trp-tRNA(Trp) + 8 Tyr-tRNA(Tyr) + 13 Val-tRNA(Val) → 1046 H+ + 1046 phosphate + 523 ADP + 523 GDP + 26 tRNA(Ala) + 11 tRNA(Arg) + 7 tRNA(Asn) + 14 tRNA(Asp) + 3 tRNA(Cys) + 7 tRNA(Gln) + 33 tRNA(Glu) + 19 tRNA(Gly) + 6 tRNA(His) + 15 tRNA(Ile) + 28 tRNA(Leu) + 15 tRNA(Lys) + 7 tRNA(Met) + 8 tRNA(Phe) + 5 tRNA(Pro) + 22 tRNA(Ser) + 13 tRNA(Thr) + tRNA(Trp) + 8 tRNA(Tyr) + 13 tRNA(Val) + YGR253C_peptide in the cytoplasm. r_YGR253C_peptide_translation, no gene assigned.
- 2218 H2O + 1109 ATP + 1109 GTP + 18 Ala-tRNA(Ala) + 21 Arg-tRNA(Arg) + 35 Asn-tRNA(Asn) + 40 Asp-tRNA(Asp) + 6 Cys-tRNA(Cys) + 18 Gln-tRNA(Gln) + 39 Glu-tRNA(Glu) + 29 Gly-tRNA(Gly) + 15 His-tRNA(His) + 40 Ile-tRNA(Ile) + 58 Leu-tRNA(Leu) + 56 Lys-tRNA(Lys) + 14 Met-tRNA(Met) + 21 Phe-tRNA(Phe) + 20 Pro-tRNA(Pro) + 35 Ser-tRNA(Ser) + 37 Thr-tRNA(Thr) + 4 Trp-tRNA(Trp) + 11 Tyr-tRNA(Tyr) + 37 Val-tRNA(Val) → 2218 H+ + 2218 phosphate + 1109 ADP + 1109 GDP + 18 tRNA(Ala) + 21 tRNA(Arg) + 35 tRNA(Asn) + 40 tRNA(Asp) + 6 tRNA(Cys) + 18 tRNA(Gln) + 39 tRNA(Glu) + 29 tRNA(Gly) + 15 tRNA(His) + 40 tRNA(Ile) + 58 tRNA(Leu) + 56 tRNA(Lys) + 14 tRNA(Met) + 21 tRNA(Phe) + 20 tRNA(Pro) + 35 tRNA(Ser) + 37 tRNA(Thr) + 4 tRNA(Trp) + 11 tRNA(Tyr) + 37 tRNA(Val) + YGR276C_peptide in the cytoplasm. r_YGR276C_peptide_translation, no gene assigned.
- 1090 H2O + 545 ATP + 545 GTP + 13 Ala-tRNA(Ala) + 16 Arg-tRNA(Arg) + 13 Asn-tRNA(Asn) + 27 Asp-tRNA(Asp) + Cys-tRNA(Cys) + 6 Gln-tRNA(Gln) + 19 Glu-tRNA(Glu) + 17 Gly-tRNA(Gly) + 9 His-tRNA(His) + 11 Ile-tRNA(Ile) + 18 Leu-tRNA(Leu) + 57 Lys-tRNA(Lys) + 6 Met-tRNA(Met) + 8 Phe-tRNA(Phe) + 5 Pro-tRNA(Pro) + 20 Ser-tRNA(Ser) + 13 Thr-tRNA(Thr) + 5 Trp-tRNA(Trp) + Tyr-tRNA(Tyr) + 7 Val-tRNA(Val) → 1090 H+ + 1090 phosphate + 545 ADP + 545 GDP + 13 tRNA(Ala) + 16 tRNA(Arg) + 13 tRNA(Asn) + 27 tRNA(Asp) + tRNA(Cys) + 6 tRNA(Gln) + 19 tRNA(Glu) + 17 tRNA(Gly) + 9 tRNA(His) + 11 tRNA(Ile) + 18 tRNA(Leu) + 57 tRNA(Lys) + 6 tRNA(Met) + 8 tRNA(Phe) + 5 tRNA(Pro) + 20 tRNA(Ser) + 13 tRNA(Thr) + 5 tRNA(Trp) + tRNA(Tyr) + 7 tRNA(Val) + YGR280C_peptide in the cytoplasm. r_YGR280C_peptide_translation, no gene assigned.
- 558 H2O + 279 ATP + 279 GTP + 21 Ala-tRNA(Ala) + 11 Arg-tRNA(Arg) + 2 Asn-tRNA(Asn) + 4 Asp-tRNA(Asp) + Cys-tRNA(Cys) + 7 Gln-tRNA(Gln) + 5 Glu-tRNA(Glu) + 8 Gly-tRNA(Gly) + 8 Ile-tRNA(Ile) + 11 Leu-tRNA(Leu) + 17 Lys-tRNA(Lys) + 3 Met-tRNA(Met) + 3 Phe-tRNA(Phe) + 4 Pro-tRNA(Pro) + 7 Ser-tRNA(Ser) + 7 Thr-tRNA(Thr) + 4 Trp-tRNA(Trp) + Tyr-tRNA(Tyr) + 15 Val-tRNA(Val) → 558 H+ + 558 phosphate + 279 ADP + 279 GDP + 21 tRNA(Ala) + 11 tRNA(Arg) + 2 tRNA(Asn) + 4 tRNA(Asp) + tRNA(Cys) + 7 tRNA(Gln) + 5 tRNA(Glu) + 8 tRNA(Gly) + 8 tRNA(Ile) + 11 tRNA(Leu) + 17 tRNA(Lys) + 3 tRNA(Met) + 3 tRNA(Phe) + 4 tRNA(Pro) + 7 tRNA(Ser) + 7 tRNA(Thr) + 4 tRNA(Trp) + tRNA(Tyr) + 15 tRNA(Val) + YHL001W_peptide in the cytoplasm. r_YHL001W_peptide_translation, no gene assigned.
- 490 H2O + 245 ATP + 245 GTP + 3 Ala-tRNA(Ala) + 6 Arg-tRNA(Arg) + 6 Asn-tRNA(Asn) + 3 Asp-tRNA(Asp) + 11 Gln-tRNA(Gln) + 12 Glu-tRNA(Glu) + 4 Gly-tRNA(Gly) + 2 His-tRNA(His) + 12 Ile-tRNA(Ile) + 6 Leu-tRNA(Leu) + 14 Lys-tRNA(Lys) + 3 Met-tRNA(Met) + Phe-tRNA(Phe) + 5 Pro-tRNA(Pro) + 7 Ser-tRNA(Ser) + 10 Thr-tRNA(Thr) + Trp-tRNA(Trp) + 2 Tyr-tRNA(Tyr) + 14 Val-tRNA(Val) → 490 H+ + 490 phosphate + 245 ADP + 245 GDP + 3 tRNA(Ala) + 6 tRNA(Arg) + 6 tRNA(Asn) + 3 tRNA(Asp) + 11 tRNA(Gln) + 12 tRNA(Glu) + 4 tRNA(Gly) + 2 tRNA(His) + 12 tRNA(Ile) + 6 tRNA(Leu) + 14 tRNA(Lys) + 3 tRNA(Met) + tRNA(Phe) + 5 tRNA(Pro) + 7 tRNA(Ser) + 10 tRNA(Thr) + tRNA(Trp) + 2 tRNA(Tyr) + 14 tRNA(Val) + YHL015W_peptide in the cytoplasm. r_YHL015W_peptide_translation, no gene assigned.
- 7478 H2O + 3739 ATP + 3739 GTP + 107 Ala-tRNA(Ala) + 72 Arg-tRNA(Arg) + 108 Asn-tRNA(Asn) + 96 Asp-tRNA(Asp) + 23 Cys-tRNA(Cys) + 85 Gln-tRNA(Gln) + 115 Glu-tRNA(Glu) + 67 Gly-tRNA(Gly) + 23 His-tRNA(His) + 158 Ile-tRNA(Ile) + 222 Leu-tRNA(Leu) + 127 Lys-tRNA(Lys) + 38 Met-tRNA(Met) + 93 Phe-tRNA(Phe) + 65 Pro-tRNA(Pro) + 188 Ser-tRNA(Ser) + 110 Thr-tRNA(Thr) + 17 Trp-tRNA(Trp) + 46 Tyr-tRNA(Tyr) + 109 Val-tRNA(Val) → 7478 H+ + 7478 phosphate + 3739 ADP + 3739 GDP + 107 tRNA(Ala) + 72 tRNA(Arg) + 108 tRNA(Asn) + 96 tRNA(Asp) + 23 tRNA(Cys) + 85 tRNA(Gln) + 115 tRNA(Glu) + 67 tRNA(Gly) + 23 tRNA(His) + 158 tRNA(Ile) + 222 tRNA(Leu) + 127 tRNA(Lys) + 38 tRNA(Met) + 93 tRNA(Phe) + 65 tRNA(Pro) + 188 tRNA(Ser) + 110 tRNA(Thr) + 17 tRNA(Trp) + 46 tRNA(Tyr) + 109 tRNA(Val) + YHL030W_peptide in the cytoplasm. r_YHL030W_peptide_translation, no gene assigned.
- 1030 H2O + 515 ATP + 515 GTP + 35 Ala-tRNA(Ala) + 12 Arg-tRNA(Arg) + 13 Asn-tRNA(Asn) + 10 Asp-tRNA(Asp) + Cys-tRNA(Cys) + 9 Gln-tRNA(Gln) + 13 Glu-tRNA(Glu) + 13 Gly-tRNA(Gly) + 3 His-tRNA(His) + 10 Ile-tRNA(Ile) + 20 Leu-tRNA(Leu) + 36 Lys-tRNA(Lys) + 4 Met-tRNA(Met) + 7 Phe-tRNA(Phe) + 15 Pro-tRNA(Pro) + 11 Ser-tRNA(Ser) + 14 Thr-tRNA(Thr) + 2 Trp-tRNA(Trp) + 8 Tyr-tRNA(Tyr) + 21 Val-tRNA(Val) → 1030 H+ + 1030 phosphate + 515 ADP + 515 GDP + 35 tRNA(Ala) + 12 tRNA(Arg) + 13 tRNA(Asn) + 10 tRNA(Asp) + tRNA(Cys) + 9 tRNA(Gln) + 13 tRNA(Glu) + 13 tRNA(Gly) + 3 tRNA(His) + 10 tRNA(Ile) + 20 tRNA(Leu) + 36 tRNA(Lys) + 4 tRNA(Met) + 7 tRNA(Phe) + 15 tRNA(Pro) + 11 tRNA(Ser) + 14 tRNA(Thr) + 2 tRNA(Trp) + 8 tRNA(Tyr) + 21 tRNA(Val) + YHL033C_peptide in the cytoplasm. r_YHL033C_peptide_translation, no gene assigned.
- 550 H2O + 275 ATP + 275 GTP + 12 Ala-tRNA(Ala) + 8 Arg-tRNA(Arg) + 3 Asn-tRNA(Asn) + 2 Asp-tRNA(Asp) + 4 Gln-tRNA(Gln) + 9 Glu-tRNA(Glu) + 8 Gly-tRNA(Gly) + 6 His-tRNA(His) + 4 Ile-tRNA(Ile) + 7 Leu-tRNA(Leu) + 23 Lys-tRNA(Lys) + 2 Met-tRNA(Met) + 9 Phe-tRNA(Phe) + 6 Pro-tRNA(Pro) + 6 Ser-tRNA(Ser) + 6 Thr-tRNA(Thr) + Trp-tRNA(Trp) + 4 Tyr-tRNA(Tyr) + 17 Val-tRNA(Val) → 550 H+ + 550 phosphate + 275 ADP + 275 GDP + 12 tRNA(Ala) + 8 tRNA(Arg) + 3 tRNA(Asn) + 2 tRNA(Asp) + 4 tRNA(Gln) + 9 tRNA(Glu) + 8 tRNA(Gly) + 6 tRNA(His) + 4 tRNA(Ile) + 7 tRNA(Leu) + 23 tRNA(Lys) + 2 tRNA(Met) + 9 tRNA(Phe) + 6 tRNA(Pro) + 6 tRNA(Ser) + 6 tRNA(Thr) + tRNA(Trp) + 4 tRNA(Tyr) + 17 tRNA(Val) + YHR010W_peptide in the cytoplasm. r_YHR010W_peptide_translation, no gene assigned.
- 334 H2O + 167 ATP + 167 GTP + 6 Ala-tRNA(Ala) + 4 Arg-tRNA(Arg) + Asn-tRNA(Asn) + 2 Asp-tRNA(Asp) + 5 Cys-tRNA(Cys) + 3 Gln-tRNA(Gln) + 3 Glu-tRNA(Glu) + 5 Gly-tRNA(Gly) + 3 His-tRNA(His) + Ile-tRNA(Ile) + 9 Leu-tRNA(Leu) + 7 Lys-tRNA(Lys) + 2 Met-tRNA(Met) + 3 Phe-tRNA(Phe) + 4 Pro-tRNA(Pro) + 7 Ser-tRNA(Ser) + 10 Thr-tRNA(Thr) + Tyr-tRNA(Tyr) + 7 Val-tRNA(Val) → 334 H+ + 334 phosphate + 167 ADP + 167 GDP + 6 tRNA(Ala) + 4 tRNA(Arg) + tRNA(Asn) + 2 tRNA(Asp) + 5 tRNA(Cys) + 3 tRNA(Gln) + 3 tRNA(Glu) + 5 tRNA(Gly) + 3 tRNA(His) + tRNA(Ile) + 9 tRNA(Leu) + 7 tRNA(Lys) + 2 tRNA(Met) + 3 tRNA(Phe) + 4 tRNA(Pro) + 7 tRNA(Ser) + 10 tRNA(Thr) + tRNA(Tyr) + 7 tRNA(Val) + YHR021C_peptide in the cytoplasm. r_YHR021C_peptide_translation, no gene assigned.
- 3978 H2O + 1989 ATP + 1989 GTP + 76 Ala-tRNA(Ala) + 25 Arg-tRNA(Arg) + 40 Asn-tRNA(Asn) + 76 Asp-tRNA(Asp) + 8 Cys-tRNA(Cys) + 34 Gln-tRNA(Gln) + 98 Glu-tRNA(Glu) + 67 Gly-tRNA(Gly) + 22 His-tRNA(His) + 56 Ile-tRNA(Ile) + 115 Leu-tRNA(Leu) + 63 Lys-tRNA(Lys) + 24 Met-tRNA(Met) + 28 Phe-tRNA(Phe) + 32 Pro-tRNA(Pro) + 75 Ser-tRNA(Ser) + 54 Thr-tRNA(Thr) + 6 Trp-tRNA(Trp) + 31 Tyr-tRNA(Tyr) + 64 Val-tRNA(Val) → 3978 H+ + 3978 phosphate + 1989 ADP + 1989 GDP + 76 tRNA(Ala) + 25 tRNA(Arg) + 40 tRNA(Asn) + 76 tRNA(Asp) + 8 tRNA(Cys) + 34 tRNA(Gln) + 98 tRNA(Glu) + 67 tRNA(Gly) + 22 tRNA(His) + 56 tRNA(Ile) + 115 tRNA(Leu) + 63 tRNA(Lys) + 24 tRNA(Met) + 28 tRNA(Phe) + 32 tRNA(Pro) + 75 tRNA(Ser) + 54 tRNA(Thr) + 6 tRNA(Trp) + 31 tRNA(Tyr) + 64 tRNA(Val) + YHR027C_peptide in the cytoplasm. r_YHR027C_peptide_translation, no gene assigned.
- 1510 H2O + 755 ATP + 755 GTP + 18 Ala-tRNA(Ala) + 9 Arg-tRNA(Arg) + 25 Asn-tRNA(Asn) + 22 Asp-tRNA(Asp) + Cys-tRNA(Cys) + 10 Gln-tRNA(Gln) + 35 Glu-tRNA(Glu) + 12 Gly-tRNA(Gly) + 5 His-tRNA(His) + 26 Ile-tRNA(Ile) + 37 Leu-tRNA(Leu) + 53 Lys-tRNA(Lys) + 6 Met-tRNA(Met) + 13 Phe-tRNA(Phe) + 13 Pro-tRNA(Pro) + 36 Ser-tRNA(Ser) + 21 Thr-tRNA(Thr) + 2 Trp-tRNA(Trp) + 8 Tyr-tRNA(Tyr) + 25 Val-tRNA(Val) → 1510 H+ + 1510 phosphate + 755 ADP + 755 GDP + 18 tRNA(Ala) + 9 tRNA(Arg) + 25 tRNA(Asn) + 22 tRNA(Asp) + tRNA(Cys) + 10 tRNA(Gln) + 35 tRNA(Glu) + 12 tRNA(Gly) + 5 tRNA(His) + 26 tRNA(Ile) + 37 tRNA(Leu) + 53 tRNA(Lys) + 6 tRNA(Met) + 13 tRNA(Phe) + 13 tRNA(Pro) + 36 tRNA(Ser) + 21 tRNA(Thr) + 2 tRNA(Trp) + 8 tRNA(Tyr) + 25 tRNA(Val) + YHR052W_peptide in the cytoplasm. r_YHR052W_peptide_translation, no gene assigned.
- 2010 H2O + 1005 ATP + 1005 GTP + 35 Ala-tRNA(Ala) + 32 Arg-tRNA(Arg) + 25 Asn-tRNA(Asn) + 28 Asp-tRNA(Asp) + 5 Cys-tRNA(Cys) + 16 Gln-tRNA(Gln) + 37 Glu-tRNA(Glu) + 30 Gly-tRNA(Gly) + 6 His-tRNA(His) + 35 Ile-tRNA(Ile) + 54 Leu-tRNA(Leu) + 45 Lys-tRNA(Lys) + 20 Met-tRNA(Met) + 12 Phe-tRNA(Phe) + 17 Pro-tRNA(Pro) + 36 Ser-tRNA(Ser) + 31 Thr-tRNA(Thr) + Trp-tRNA(Trp) + 10 Tyr-tRNA(Tyr) + 27 Val-tRNA(Val) → 2010 H+ + 2010 phosphate + 1005 ADP + 1005 GDP + 35 tRNA(Ala) + 32 tRNA(Arg) + 25 tRNA(Asn) + 28 tRNA(Asp) + 5 tRNA(Cys) + 16 tRNA(Gln) + 37 tRNA(Glu) + 30 tRNA(Gly) + 6 tRNA(His) + 35 tRNA(Ile) + 54 tRNA(Leu) + 45 tRNA(Lys) + 20 tRNA(Met) + 12 tRNA(Phe) + 17 tRNA(Pro) + 36 tRNA(Ser) + 31 tRNA(Thr) + tRNA(Trp) + 10 tRNA(Tyr) + 27 tRNA(Val) + YHR065C_peptide in the cytoplasm. r_YHR065C_peptide_translation, no gene assigned.
- 1818 H2O + 909 ATP + 909 GTP + 21 Ala-tRNA(Ala) + 30 Arg-tRNA(Arg) + 21 Asn-tRNA(Asn) + 29 Asp-tRNA(Asp) + 2 Cys-tRNA(Cys) + 22 Gln-tRNA(Gln) + 44 Glu-tRNA(Glu) + 19 Gly-tRNA(Gly) + 12 His-tRNA(His) + 23 Ile-tRNA(Ile) + 39 Leu-tRNA(Leu) + 55 Lys-tRNA(Lys) + 12 Met-tRNA(Met) + 13 Phe-tRNA(Phe) + 20 Pro-tRNA(Pro) + 37 Ser-tRNA(Ser) + 20 Thr-tRNA(Thr) + 5 Tyr-tRNA(Tyr) + 30 Val-tRNA(Val) → 1818 H+ + 1818 phosphate + 909 ADP + 909 GDP + 21 tRNA(Ala) + 30 tRNA(Arg) + 21 tRNA(Asn) + 29 tRNA(Asp) + 2 tRNA(Cys) + 22 tRNA(Gln) + 44 tRNA(Glu) + 19 tRNA(Gly) + 12 tRNA(His) + 23 tRNA(Ile) + 39 tRNA(Leu) + 55 tRNA(Lys) + 12 tRNA(Met) + 13 tRNA(Phe) + 20 tRNA(Pro) + 37 tRNA(Ser) + 20 tRNA(Thr) + 5 tRNA(Tyr) + 30 tRNA(Val) + YHR066W_peptide in the cytoplasm. r_YHR066W_peptide_translation, no gene assigned.
- 1342 H2O + 671 ATP + 671 GTP + 16 Ala-tRNA(Ala) + 16 Arg-tRNA(Arg) + 14 Asn-tRNA(Asn) + 20 Asp-tRNA(Asp) + 5 Cys-tRNA(Cys) + 19 Gln-tRNA(Gln) + 16 Glu-tRNA(Glu) + 16 Gly-tRNA(Gly) + 10 His-tRNA(His) + 25 Ile-tRNA(Ile) + 38 Leu-tRNA(Leu) + 36 Lys-tRNA(Lys) + 5 Met-tRNA(Met) + 11 Phe-tRNA(Phe) + 10 Pro-tRNA(Pro) + 21 Ser-tRNA(Ser) + 27 Thr-tRNA(Thr) + 2 Trp-tRNA(Trp) + 7 Tyr-tRNA(Tyr) + 21 Val-tRNA(Val) → 1342 H+ + 1342 phosphate + 671 ADP + 671 GDP + 16 tRNA(Ala) + 16 tRNA(Arg) + 14 tRNA(Asn) + 20 tRNA(Asp) + 5 tRNA(Cys) + 19 tRNA(Gln) + 16 tRNA(Glu) + 16 tRNA(Gly) + 10 tRNA(His) + 25 tRNA(Ile) + 38 tRNA(Leu) + 36 tRNA(Lys) + 5 tRNA(Met) + 11 tRNA(Phe) + 10 tRNA(Pro) + 21 tRNA(Ser) + 27 tRNA(Thr) + 2 tRNA(Trp) + 7 tRNA(Tyr) + 21 tRNA(Val) + YHR085W_peptide in the cytoplasm. r_YHR085W_peptide_translation, no gene assigned.
- 1186 H2O + 593 ATP + 593 GTP + 6 Ala-tRNA(Ala) + 23 Arg-tRNA(Arg) + 22 Asn-tRNA(Asn) + 12 Asp-tRNA(Asp) + Cys-tRNA(Cys) + 12 Gln-tRNA(Gln) + 32 Glu-tRNA(Glu) + 13 Gly-tRNA(Gly) + 8 His-tRNA(His) + 25 Ile-tRNA(Ile) + 24 Leu-tRNA(Leu) + 32 Lys-tRNA(Lys) + 5 Met-tRNA(Met) + 18 Phe-tRNA(Phe) + 12 Pro-tRNA(Pro) + 8 Ser-tRNA(Ser) + 19 Thr-tRNA(Thr) + Trp-tRNA(Trp) + 8 Tyr-tRNA(Tyr) + 15 Val-tRNA(Val) → 1186 H+ + 1186 phosphate + 593 ADP + 593 GDP + 6 tRNA(Ala) + 23 tRNA(Arg) + 22 tRNA(Asn) + 12 tRNA(Asp) + tRNA(Cys) + 12 tRNA(Gln) + 32 tRNA(Glu) + 13 tRNA(Gly) + 8 tRNA(His) + 25 tRNA(Ile) + 24 tRNA(Leu) + 32 tRNA(Lys) + 5 tRNA(Met) + 18 tRNA(Phe) + 12 tRNA(Pro) + 8 tRNA(Ser) + 19 tRNA(Thr) + tRNA(Trp) + 8 tRNA(Tyr) + 15 tRNA(Val) + YHR088W_peptide in the cytoplasm. r_YHR088W_peptide_translation, no gene assigned.
- 430 H2O + 215 ATP + 215 GTP + 6 Ala-tRNA(Ala) + 8 Arg-tRNA(Arg) + Asn-tRNA(Asn) + Asp-tRNA(Asp) + 5 Cys-tRNA(Cys) + 9 Gln-tRNA(Gln) + 3 Glu-tRNA(Glu) + 9 Gly-tRNA(Gly) + 4 His-tRNA(His) + 7 Leu-tRNA(Leu) + 23 Lys-tRNA(Lys) + 2 Met-tRNA(Met) + 5 Phe-tRNA(Phe) + 2 Pro-tRNA(Pro) + 2 Ser-tRNA(Ser) + 10 Thr-tRNA(Thr) + 3 Tyr-tRNA(Tyr) + 7 Val-tRNA(Val) → 430 H+ + 430 phosphate + 215 ADP + 215 GDP + 6 tRNA(Ala) + 8 tRNA(Arg) + tRNA(Asn) + tRNA(Asp) + 5 tRNA(Cys) + 9 tRNA(Gln) + 3 tRNA(Glu) + 9 tRNA(Gly) + 4 tRNA(His) + 7 tRNA(Leu) + 23 tRNA(Lys) + 2 tRNA(Met) + 5 tRNA(Phe) + 2 tRNA(Pro) + 2 tRNA(Ser) + 10 tRNA(Thr) + 3 tRNA(Tyr) + 7 tRNA(Val) + YHR141C_peptide in the cytoplasm. r_YHR141C_peptide_translation, no gene assigned.
- 738 H2O + 369 ATP + 369 GTP + 6 Ala-tRNA(Ala) + 17 Arg-tRNA(Arg) + 9 Asn-tRNA(Asn) + 15 Asp-tRNA(Asp) + 2 Cys-tRNA(Cys) + 9 Gln-tRNA(Gln) + 8 Glu-tRNA(Glu) + 5 Gly-tRNA(Gly) + 8 His-tRNA(His) + 11 Ile-tRNA(Ile) + 20 Leu-tRNA(Leu) + 18 Lys-tRNA(Lys) + 7 Met-tRNA(Met) + 5 Phe-tRNA(Phe) + 6 Pro-tRNA(Pro) + 6 Ser-tRNA(Ser) + 10 Thr-tRNA(Thr) + 2 Trp-tRNA(Trp) + 7 Tyr-tRNA(Tyr) + 13 Val-tRNA(Val) → 738 H+ + 738 phosphate + 369 ADP + 369 GDP + 6 tRNA(Ala) + 17 tRNA(Arg) + 9 tRNA(Asn) + 15 tRNA(Asp) + 2 tRNA(Cys) + 9 tRNA(Gln) + 8 tRNA(Glu) + 5 tRNA(Gly) + 8 tRNA(His) + 11 tRNA(Ile) + 20 tRNA(Leu) + 18 tRNA(Lys) + 7 tRNA(Met) + 5 tRNA(Phe) + 6 tRNA(Pro) + 6 tRNA(Ser) + 10 tRNA(Thr) + 2 tRNA(Trp) + 7 tRNA(Tyr) + 13 tRNA(Val) + YHR148W_peptide in the cytoplasm. r_YHR148W_peptide_translation, no gene assigned.
- 1730 H2O + 865 ATP + 865 GTP + 39 Ala-tRNA(Ala) + 29 Arg-tRNA(Arg) + 12 Asn-tRNA(Asn) + 22 Asp-tRNA(Asp) + 4 Cys-tRNA(Cys) + 23 Gln-tRNA(Gln) + 23 Glu-tRNA(Glu) + 23 Gly-tRNA(Gly) + 9 His-tRNA(His) + 33 Ile-tRNA(Ile) + 39 Leu-tRNA(Leu) + 32 Lys-tRNA(Lys) + 14 Met-tRNA(Met) + 13 Phe-tRNA(Phe) + 18 Pro-tRNA(Pro) + 28 Ser-tRNA(Ser) + 34 Thr-tRNA(Thr) + 2 Trp-tRNA(Trp) + 7 Tyr-tRNA(Tyr) + 28 Val-tRNA(Val) → 1730 H+ + 1730 phosphate + 865 ADP + 865 GDP + 39 tRNA(Ala) + 29 tRNA(Arg) + 12 tRNA(Asn) + 22 tRNA(Asp) + 4 tRNA(Cys) + 23 tRNA(Gln) + 23 tRNA(Glu) + 23 tRNA(Gly) + 9 tRNA(His) + 33 tRNA(Ile) + 39 tRNA(Leu) + 32 tRNA(Lys) + 14 tRNA(Met) + 13 tRNA(Phe) + 18 tRNA(Pro) + 28 tRNA(Ser) + 34 tRNA(Thr) + 2 tRNA(Trp) + 7 tRNA(Tyr) + 28 tRNA(Val) + YHR169W_peptide in the cytoplasm. r_YHR169W_peptide_translation, no gene assigned.
- 2078 H2O + 1039 ATP + 1039 GTP + 32 Ala-tRNA(Ala) + 27 Arg-tRNA(Arg) + 24 Asn-tRNA(Asn) + 39 Asp-tRNA(Asp) + 13 Cys-tRNA(Cys) + 27 Gln-tRNA(Gln) + 38 Glu-tRNA(Glu) + 19 Gly-tRNA(Gly) + 14 His-tRNA(His) + 35 Ile-tRNA(Ile) + 47 Leu-tRNA(Leu) + 31 Lys-tRNA(Lys) + 13 Met-tRNA(Met) + 18 Phe-tRNA(Phe) + 20 Pro-tRNA(Pro) + 32 Ser-tRNA(Ser) + 31 Thr-tRNA(Thr) + 5 Trp-tRNA(Trp) + 16 Tyr-tRNA(Tyr) + 38 Val-tRNA(Val) → 2078 H+ + 2078 phosphate + 1039 ADP + 1039 GDP + 32 tRNA(Ala) + 27 tRNA(Arg) + 24 tRNA(Asn) + 39 tRNA(Asp) + 13 tRNA(Cys) + 27 tRNA(Gln) + 38 tRNA(Glu) + 19 tRNA(Gly) + 14 tRNA(His) + 35 tRNA(Ile) + 47 tRNA(Leu) + 31 tRNA(Lys) + 13 tRNA(Met) + 18 tRNA(Phe) + 20 tRNA(Pro) + 32 tRNA(Ser) + 31 tRNA(Thr) + 5 tRNA(Trp) + 16 tRNA(Tyr) + 38 tRNA(Val) + YHR170W_peptide in the cytoplasm. r_YHR170W_peptide_translation, no gene assigned.
- 2306 H2O + 1153 ATP + 1153 GTP + 22 Ala-tRNA(Ala) + 11 Arg-tRNA(Arg) + 39 Asn-tRNA(Asn) + 47 Asp-tRNA(Asp) + 6 Cys-tRNA(Cys) + 24 Gln-tRNA(Gln) + 55 Glu-tRNA(Glu) + 20 Gly-tRNA(Gly) + 10 His-tRNA(His) + 50 Ile-tRNA(Ile) + 55 Leu-tRNA(Leu) + 55 Lys-tRNA(Lys) + 8 Met-tRNA(Met) + 17 Phe-tRNA(Phe) + 16 Pro-tRNA(Pro) + 55 Ser-tRNA(Ser) + 28 Thr-tRNA(Thr) + 8 Trp-tRNA(Trp) + 13 Tyr-tRNA(Tyr) + 37 Val-tRNA(Val) → 2306 H+ + 2306 phosphate + 1153 ADP + 1153 GDP + 22 tRNA(Ala) + 11 tRNA(Arg) + 39 tRNA(Asn) + 47 tRNA(Asp) + 6 tRNA(Cys) + 24 tRNA(Gln) + 55 tRNA(Glu) + 20 tRNA(Gly) + 10 tRNA(His) + 50 tRNA(Ile) + 55 tRNA(Leu) + 55 tRNA(Lys) + 8 tRNA(Met) + 17 tRNA(Phe) + 16 tRNA(Pro) + 55 tRNA(Ser) + 28 tRNA(Thr) + 8 tRNA(Trp) + 13 tRNA(Tyr) + 37 tRNA(Val) + YHR196W_peptide in the cytoplasm. r_YHR196W_peptide_translation, no gene assigned.
- 3058 H2O + 1529 ATP + 1529 GTP + 28 Ala-tRNA(Ala) + 24 Arg-tRNA(Arg) + 43 Asn-tRNA(Asn) + 32 Asp-tRNA(Asp) + 9 Cys-tRNA(Cys) + 26 Gln-tRNA(Gln) + 73 Glu-tRNA(Glu) + 28 Gly-tRNA(Gly) + 18 His-tRNA(His) + 66 Ile-tRNA(Ile) + 99 Leu-tRNA(Leu) + 59 Lys-tRNA(Lys) + 12 Met-tRNA(Met) + 37 Phe-tRNA(Phe) + 34 Pro-tRNA(Pro) + 66 Ser-tRNA(Ser) + 42 Thr-tRNA(Thr) + 6 Trp-tRNA(Trp) + 15 Tyr-tRNA(Tyr) + 47 Val-tRNA(Val) → 3058 H+ + 3058 phosphate + 1529 ADP + 1529 GDP + 28 tRNA(Ala) + 24 tRNA(Arg) + 43 tRNA(Asn) + 32 tRNA(Asp) + 9 tRNA(Cys) + 26 tRNA(Gln) + 73 tRNA(Glu) + 28 tRNA(Gly) + 18 tRNA(His) + 66 tRNA(Ile) + 99 tRNA(Leu) + 59 tRNA(Lys) + 12 tRNA(Met) + 37 tRNA(Phe) + 34 tRNA(Pro) + 66 tRNA(Ser) + 42 tRNA(Thr) + 6 tRNA(Trp) + 15 tRNA(Tyr) + 47 tRNA(Val) + YHR197W_peptide in the cytoplasm. r_YHR197W_peptide_translation, no gene assigned.
- 1078 H2O + 539 ATP + 539 GTP + 20 Ala-tRNA(Ala) + 14 Arg-tRNA(Arg) + 15 Asn-tRNA(Asn) + 15 Asp-tRNA(Asp) + Cys-tRNA(Cys) + 24 Gln-tRNA(Gln) + 25 Glu-tRNA(Glu) + 18 Gly-tRNA(Gly) + 6 His-tRNA(His) + 17 Ile-tRNA(Ile) + 24 Leu-tRNA(Leu) + 9 Lys-tRNA(Lys) + 8 Met-tRNA(Met) + 12 Phe-tRNA(Phe) + 12 Pro-tRNA(Pro) + 19 Ser-tRNA(Ser) + 14 Thr-tRNA(Thr) + 2 Tyr-tRNA(Tyr) + 14 Val-tRNA(Val) → 1078 H+ + 1078 phosphate + 539 ADP + 539 GDP + 20 tRNA(Ala) + 14 tRNA(Arg) + 15 tRNA(Asn) + 15 tRNA(Asp) + tRNA(Cys) + 24 tRNA(Gln) + 25 tRNA(Glu) + 18 tRNA(Gly) + 6 tRNA(His) + 17 tRNA(Ile) + 24 tRNA(Leu) + 9 tRNA(Lys) + 8 tRNA(Met) + 12 tRNA(Phe) + 12 tRNA(Pro) + 19 tRNA(Ser) + 14 tRNA(Thr) + 2 tRNA(Tyr) + 14 tRNA(Val) + YHR200W_peptide in the cytoplasm. r_YHR200W_peptide_translation, no gene assigned.
- 1050 H2O + 525 ATP + 525 GTP + 15 Ala-tRNA(Ala) + 22 Arg-tRNA(Arg) + 10 Asn-tRNA(Asn) + 18 Asp-tRNA(Asp) + Cys-tRNA(Cys) + 5 Gln-tRNA(Gln) + 9 Glu-tRNA(Glu) + 24 Gly-tRNA(Gly) + 10 His-tRNA(His) + 16 Ile-tRNA(Ile) + 25 Leu-tRNA(Leu) + 27 Lys-tRNA(Lys) + 4 Met-tRNA(Met) + 9 Phe-tRNA(Phe) + 12 Pro-tRNA(Pro) + 8 Ser-tRNA(Ser) + 14 Thr-tRNA(Thr) + Trp-tRNA(Trp) + 9 Tyr-tRNA(Tyr) + 23 Val-tRNA(Val) → 1050 H+ + 1050 phosphate + 525 ADP + 525 GDP + 15 tRNA(Ala) + 22 tRNA(Arg) + 10 tRNA(Asn) + 18 tRNA(Asp) + tRNA(Cys) + 5 tRNA(Gln) + 9 tRNA(Glu) + 24 tRNA(Gly) + 10 tRNA(His) + 16 tRNA(Ile) + 25 tRNA(Leu) + 27 tRNA(Lys) + 4 tRNA(Met) + 9 tRNA(Phe) + 12 tRNA(Pro) + 8 tRNA(Ser) + 14 tRNA(Thr) + tRNA(Trp) + 9 tRNA(Tyr) + 23 tRNA(Val) + YHR203C_peptide in the cytoplasm. r_YHR203C_peptide_translation, no gene assigned.
- 1022 H2O + 511 ATP + 511 GTP + 23 Ala-tRNA(Ala) + 26 Arg-tRNA(Arg) + 11 Asn-tRNA(Asn) + 9 Asp-tRNA(Asp) + 8 Gln-tRNA(Gln) + 8 Glu-tRNA(Glu) + 35 Gly-tRNA(Gly) + 10 His-tRNA(His) + 18 Ile-tRNA(Ile) + 16 Leu-tRNA(Leu) + 19 Lys-tRNA(Lys) + 3 Met-tRNA(Met) + 5 Phe-tRNA(Phe) + 11 Pro-tRNA(Pro) + 15 Ser-tRNA(Ser) + 10 Thr-tRNA(Thr) + Trp-tRNA(Trp) + 7 Tyr-tRNA(Tyr) + 20 Val-tRNA(Val) → 1022 H+ + 1022 phosphate + 511 ADP + 511 GDP + 23 tRNA(Ala) + 26 tRNA(Arg) + 11 tRNA(Asn) + 9 tRNA(Asp) + 8 tRNA(Gln) + 8 tRNA(Glu) + 35 tRNA(Gly) + 10 tRNA(His) + 18 tRNA(Ile) + 16 tRNA(Leu) + 19 tRNA(Lys) + 3 tRNA(Met) + 5 tRNA(Phe) + 11 tRNA(Pro) + 15 tRNA(Ser) + 10 tRNA(Thr) + tRNA(Trp) + 7 tRNA(Tyr) + 20 tRNA(Val) + YIL018W_peptide in the cytoplasm. r_YIL018W_peptide_translation, no gene assigned.
- 1494 H2O + 747 ATP + 747 GTP + 10 Ala-tRNA(Ala) + 20 Arg-tRNA(Arg) + 19 Asn-tRNA(Asn) + 29 Asp-tRNA(Asp) + 2 Cys-tRNA(Cys) + 10 Gln-tRNA(Gln) + 25 Glu-tRNA(Glu) + 13 Gly-tRNA(Gly) + 13 His-tRNA(His) + 30 Ile-tRNA(Ile) + 32 Leu-tRNA(Leu) + 38 Lys-tRNA(Lys) + 13 Met-tRNA(Met) + 20 Phe-tRNA(Phe) + 16 Pro-tRNA(Pro) + 14 Ser-tRNA(Ser) + 17 Thr-tRNA(Thr) + 7 Trp-tRNA(Trp) + 22 Tyr-tRNA(Tyr) + 23 Val-tRNA(Val) → 1494 H+ + 1494 phosphate + 747 ADP + 747 GDP + 10 tRNA(Ala) + 20 tRNA(Arg) + 19 tRNA(Asn) + 29 tRNA(Asp) + 2 tRNA(Cys) + 10 tRNA(Gln) + 25 tRNA(Glu) + 13 tRNA(Gly) + 13 tRNA(His) + 30 tRNA(Ile) + 32 tRNA(Leu) + 38 tRNA(Lys) + 13 tRNA(Met) + 20 tRNA(Phe) + 16 tRNA(Pro) + 14 tRNA(Ser) + 17 tRNA(Thr) + 7 tRNA(Trp) + 22 tRNA(Tyr) + 23 tRNA(Val) + YIL035C_peptide in the cytoplasm. r_YIL035C_peptide_translation, no gene assigned.
- 490 H2O + 245 ATP + 245 GTP + 10 Ala-tRNA(Ala) + 13 Arg-tRNA(Arg) + 4 Asn-tRNA(Asn) + Asp-tRNA(Asp) + 4 Cys-tRNA(Cys) + 6 Gln-tRNA(Gln) + 6 Glu-tRNA(Glu) + 7 Gly-tRNA(Gly) + 2 His-tRNA(His) + 6 Ile-tRNA(Ile) + 5 Leu-tRNA(Leu) + 19 Lys-tRNA(Lys) + 2 Met-tRNA(Met) + 2 Phe-tRNA(Phe) + 4 Pro-tRNA(Pro) + 8 Ser-tRNA(Ser) + 9 Thr-tRNA(Thr) + 3 Tyr-tRNA(Tyr) + 11 Val-tRNA(Val) → 490 H+ + 490 phosphate + 245 ADP + 245 GDP + 10 tRNA(Ala) + 13 tRNA(Arg) + 4 tRNA(Asn) + tRNA(Asp) + 4 tRNA(Cys) + 6 tRNA(Gln) + 6 tRNA(Glu) + 7 tRNA(Gly) + 2 tRNA(His) + 6 tRNA(Ile) + 5 tRNA(Leu) + 19 tRNA(Lys) + 2 tRNA(Met) + 2 tRNA(Phe) + 4 tRNA(Pro) + 8 tRNA(Ser) + 9 tRNA(Thr) + 3 tRNA(Tyr) + 11 tRNA(Val) + YIL052C_peptide in the cytoplasm. r_YIL052C_peptide_translation, no gene assigned.
- 546 H2O + 273 ATP + 273 GTP + 13 Ala-tRNA(Ala) + 14 Arg-tRNA(Arg) + 6 Asn-tRNA(Asn) + 6 Asp-tRNA(Asp) + 5 Gln-tRNA(Gln) + 8 Glu-tRNA(Glu) + 9 Gly-tRNA(Gly) + His-tRNA(His) + 3 Ile-tRNA(Ile) + 9 Leu-tRNA(Leu) + 19 Lys-tRNA(Lys) + 2 Met-tRNA(Met) + 7 Phe-tRNA(Phe) + 3 Pro-tRNA(Pro) + 7 Ser-tRNA(Ser) + 5 Thr-tRNA(Thr) + 4 Tyr-tRNA(Tyr) + 15 Val-tRNA(Val) → 546 H+ + 546 phosphate + 273 ADP + 273 GDP + 13 tRNA(Ala) + 14 tRNA(Arg) + 6 tRNA(Asn) + 6 tRNA(Asp) + 5 tRNA(Gln) + 8 tRNA(Glu) + 9 tRNA(Gly) + tRNA(His) + 3 tRNA(Ile) + 9 tRNA(Leu) + 19 tRNA(Lys) + 2 tRNA(Met) + 7 tRNA(Phe) + 3 tRNA(Pro) + 7 tRNA(Ser) + 5 tRNA(Thr) + 4 tRNA(Tyr) + 15 tRNA(Val) + YIL069C_peptide in the cytoplasm. r_YIL069C_peptide_translation, no gene assigned.